One subsystem of NAcetModel (HelgeMonsson/MasterThesis), a genome-scale metabolic model of Escherichia coli str. K-12 substr. MG1655: 20 reactions and 26 genes.
The model file names no subsystems; reactions are grouped by the subsystem or pathway that their identifiers have in BiGG, VMH, KEGG or MetaCyc, so a group may be only a fragment of its pathway.

reaction | equation | compartment | EC | gene rule | PMID
Aspartate kinase | L-Aspartate + ATP ⇌ 4-Phospho-L-aspartate + ADP | cytosol | 2.7.2.4 | thrA [b0002] or metL [b3940] or lysC [b4024] | -
Aspartate-semialdehyde dehydrogenase | L-Aspartate 4-semialdehyde + NADP+ + Phosphate ⇌ 4-Phospho-L-aspartate + H+ + NADPH | cytosol | 1.2.1.11 | asd [b3433] | -
L-allo-threonine dehydrogenase | L-Allo-threonine + NADP+ ⇌ L-2-Amino-3-oxobutanoate + H+ + NADPH | cytosol | 1.1.1.381 | ydfG [b1539] | -
L-2-amino-3-oxobutanoate decarboxylation (spontaneous) | L-2-Amino-3-oxobutanoate + H+ → Aminoacetone + CO2 | cytosol | 1.1.1.381 | none (spontaneous) | -
Aminopropanol dehydrogenase reversible | Aminoacetone + H+ + NADH ⇌ 1-Aminopropan-2-ol + NAD+ | cytosol | 1.1.1.75, 2.3.1.37 | gldA [b3945] | -
Homoserine dehydrogenase (NADPH) | L-Homoserine + NADP+ ⇌ L-Aspartate 4-semialdehyde + H+ + NADPH | cytosol | 1.1.1.3 | metL [b3940] or thrA [b0002] | -
Dihydrodipicolinate synthase | L-Aspartate 4-semialdehyde + Pyruvate → 2,3-Dihydrodipicolinate + 2 H2O + H+ | cytosol | - | dapA [b2478] | -
Dihydrodipicolinate reductase (NADPH) | 2,3-Dihydrodipicolinate + H+ + NADPH → NADP+ + 2,3,4,5-Tetrahydrodipicolinate | cytosol | 1.3.1.26 | dapB [b0031] | -
Tetrahydrodipicolinate succinylase | H2O + Succinyl-CoA + 2,3,4,5-Tetrahydrodipicolinate → CoA + N-Succinyl-2-L-amino-6-oxoheptanedioate | cytosol | 2.3.1.117 | dapD [b0166] | -
Succinyldiaminopimelate transaminase | 2-Oxoglutarate + N-Succinyl-LL-2,6-diaminoheptanedioate ⇌ L-Glutamate + N-Succinyl-2-L-amino-6-oxoheptanedioate | cytosol | 2.6.1.17 | argD [b3359] or puuE [b1302] or astC [b1748] or gabT [b2662] or serC [b0907] | -
Homoserine kinase | ATP + L-Homoserine → ADP + H+ + O-Phospho-L-homoserine | cytosol | 2.7.1.39 | thrB [b0003] | -
Threonine synthase | H2O + O-Phospho-L-homoserine → Phosphate + L-Threonine | cytosol | 4.2.3.1 | thrC [b0004] | -
Threonine aldolase | L-Threonine → Acetaldehyde + Glycine | cytosol | 4.1.2.48, 4.1.2.5 | glyA [b2551] or ltaE [b0870] | -
Phospho-L-threonine phosphatase (periplasmic) | H2O + L-Threonine O-3-phosphate → Phosphate + L-Threonine | periplasm | 3.1.3 | aphA [b4055] or phoA [b0383] | -
Succinyl-diaminopimelate desuccinylase | H2O + N-Succinyl-LL-2,6-diaminoheptanedioate → LL-2,6-Diaminoheptanedioate + Succinate | cytosol | 3.5.1.18 | dapE [b2472] | -
Diaminopimelate epimerase | LL-2,6-Diaminoheptanedioate ⇌ Meso-2,6-Diaminoheptanedioate | cytosol | 5.1.1.7 | dapF [b3809] | -
Diaminopimelate decarboxylase | Meso-2,6-Diaminoheptanedioate + H+ → CO2 + L-Lysine | cytosol | 4.1.1.20 | lysA [b2838] | -
Lysine 2,3-aminomutase | L-Lysine ⇌ (3S)-3,6-Diaminohexanoate | cytosol | 5.4.3.2 | epmB [b4146] | -
Lysine decarboxylase | H+ + L-Lysine → 1,5-Diaminopentane + CO2 | cytosol | 4.1.1.18 | ldcC [b0186] or cadA [b4131] | -
L-allo-Threonine Aldolase | L-Allo-threonine → Acetaldehyde + Glycine | cytosol | - | glyA [b2551] or ltaE [b0870] | -

Genes: gldA, asd, thrA, metL, lysC, ydfG, lysA, dapF, dapB, dapA, thrB, epmB, ldcC, cadA, aphA, phoA, dapE, argD, puuE, astC, gabT, serC, dapD, glyA, ltaE, thrC

Subsystem: Threonine and Lysine Metabolism